Biosynthesis of unsaturated fatty acids - Yersinia enterocolitica subsp. enterocolitica 8081 (serotype 0:8)
KEGG pathway yen01040
Organism: Yersinia enterocolitica subsp. enterocolitica 8081 (serotype 0:8) (Prokaryotes > Bacteria > Enterobacteria > Yersinia)
Projected from a reference pathway through KEGG orthologs, so not all of it need apply to this organism.
Class: Metabolism > Lipid metabolism

## Reactions
  Palmitoyl-CoA => Hexadecanoic acid. Palmitoyl-CoA + H2O <=> CoA + Hexadecanoic acid (R01274, EC 3.1.2.2, 3.1.2.20, 3.1.2.-). Catalysed by acyl-CoA thioesterase I: tesA (YE3055); acyl-CoA thioesterase II: tesB (YE3118); acyl-CoA thioesterase: YE2221.
